Biosynthesis of secondary metabolites - Salimicrobium sp. PL1-032A (part 1 of 2)
KEGG pathway sapl01110
Organism: Salimicrobium sp. PL1-032A (Prokaryotes > Bacteria > Bacilli > Salimicrobium)
The steps and any description are KEGG's general ones. This genome's genes are matched to them by orthology.
Only part of this genome's gene assignments is listed here.
Class: Pathway map

Shikimate pathway, phosphoenolpyruvate + erythrose-4P => chorismate (module M00022, complete in this genome):
Step 1: Phosphoenolpyruvate + D-Erythrose 4-phosphate <=> 2-Dehydro-3-deoxy-D-arabino-heptonate 7-phosphate. Reaction R01826.
Step 2: 2-Dehydro-3-deoxy-D-arabino-heptonate 7-phosphate <=> 3-Dehydroquinate. 2-Dehydro-3-deoxy-D-arabino-heptonate 7-phosphate <=> 3-Dehydroquinate + Orthophosphate (R03083, EC 4.2.3.4). Catalysed by 3-dehydroquinate synthase: aroB (U0355_06975).
Step 3: 3-Dehydroquinate <=> 3-Dehydroshikimate. 3-Dehydroquinate <=> 3-Dehydroshikimate + H2O (R03084, EC 4.2.1.10). Catalysed by 3-dehydroquinate dehydratase I: aroD (U0355_00950).
Step 4: 3-Dehydroshikimate <=> Shikimate. Reaction R02413.
Step 5: Shikimate <=> Shikimate 3-phosphate. Reaction R02412.
Step 6: Shikimate 3-phosphate <=> 5-O-(1-Carboxyvinyl)-3-phosphoshikimate. Phosphoenolpyruvate + Shikimate 3-phosphate <=> Orthophosphate + 5-O-(1-Carboxyvinyl)-3-phosphoshikimate (R03460, EC 2.5.1.19). Catalysed by 3-phosphoshikimate 1-carboxyvinyltransferase: aroA (U0355_07000).
Step 7: 5-O-(1-Carboxyvinyl)-3-phosphoshikimate <=> Chorismate. 5-O-(1-Carboxyvinyl)-3-phosphoshikimate <=> Chorismate + Orthophosphate (R01714, EC 4.2.3.5). Catalysed by chorismate synthase: aroC (U0355_06970).

Pantothenate biosynthesis, valine/L-aspartate => pantothenate (module M00119, complete in this genome):
Step 1: L-Valine <=> 3-Methyl-2-oxobutanoic acid. Reaction R01214.
Step 2: 3-Methyl-2-oxobutanoic acid <=> 2-Dehydropantoate. 5,10-Methylenetetrahydrofolate + 3-Methyl-2-oxobutanoic acid + H2O <=> Tetrahydrofolate + 2-Dehydropantoate (R01226, EC 2.1.2.11). Catalysed by 3-methyl-2-oxobutanoate hydroxymethyltransferase: panB (U0355_13740).
Step 3: 2-Dehydropantoate <=> (R)-Pantoate. Reaction R02472.
Step 4: New starting compound: L-Aspartate <=> beta-Alanine. L-Aspartate <=> beta-Alanine + CO2 (R00489, EC 4.1.1.11). Catalysed by aspartate 1-decarboxylase: panD (U0355_13750).
Step 5: (R)-Pantoate + beta-Alanine <=> Pantothenate. ATP + (R)-Pantoate + beta-Alanine <=> AMP + Diphosphate + Pantothenate (R02473, EC 6.3.2.1). Catalysed by pantoate--beta-alanine ligase: panC (U0355_13745).

Leucine biosynthesis, 2-oxoisovalerate => 2-oxoisocaproate (module M00432, complete in this genome):
Step 1: 3-Methyl-2-oxobutanoic acid + Acetyl-CoA <=> alpha-Isopropylmalate. Reaction R01213.
Step 2: alpha-Isopropylmalate <=> (2R,3S)-3-Isopropylmalate. alpha-Isopropylmalate <=> 2-Isopropylmaleate + H2O (R03968, EC 4.2.1.33). Catalysed by 3-isopropylmalate/(R)-2-methylmalate dehydratase large subunit: leuC (U0355_08625); 3-isopropylmalate/(R)-2-methylmalate dehydratase small subunit: leuD (U0355_08620). Then: (2R,3S)-3-Isopropylmalate <=> 2-Isopropylmaleate + H2O (R04001, EC 4.2.1.33). Catalysed by 3-isopropylmalate/(R)-2-methylmalate dehydratase large subunit: leuC; 3-isopropylmalate/(R)-2-methylmalate dehydratase small subunit: leuD.
Step 3: (2R,3S)-3-Isopropylmalate => 4-Methyl-2-oxopentanoate. (2R,3S)-3-Isopropylmalate + NAD+ <=> (2S)-2-Isopropyl-3-oxosuccinate + NADH + H+ (R04426, EC 1.1.1.85). Catalysed by 3-isopropylmalate dehydrogenase: leuB (U0355_08630). Then: 4-Methyl-2-oxopentanoate + CO2 <=> (2S)-2-Isopropyl-3-oxosuccinate (R01652). Non-enzymatic.

Cysteine biosynthesis, serine => cysteine (module M00021, complete in this genome):
Step 1: L-Serine <=> O-Acetyl-L-serine. L-Serine + Acetyl-CoA <=> O-Acetyl-L-serine + CoA (R00586, EC 2.3.1.30). Catalysed by serine O-acetyltransferase: cysE (U0355_00370).
Step 2: O-Acetyl-L-serine + Hydrogen sulfide <=> L-Cysteine. O-Acetyl-L-serine + Hydrogen sulfide <=> L-Cysteine + Acetate (R00897, EC 2.5.1.47). Catalysed by cysteine synthase: cysK (U0355_00525), cysK (U0355_02505).

Histidine biosynthesis, PRPP => histidine (module M00026, partly present):
Step 1: 5-Phospho-alpha-D-ribose 1-diphosphate <=> 1-(5-Phospho-D-ribosyl)-ATP. 1-(5-Phospho-D-ribosyl)-ATP + Diphosphate <=> ATP + 5-Phospho-alpha-D-ribose 1-diphosphate (R01071, EC 2.4.2.17). Catalysed by ATP phosphoribosyltransferase: hisG (U0355_04395).
Step 2: 1-(5-Phospho-D-ribosyl)-ATP <=> Phosphoribosyl-AMP. 1-(5-Phospho-D-ribosyl)-ATP + H2O <=> Phosphoribosyl-AMP + Diphosphate (R04035, EC 3.6.1.31). Catalysed by phosphoribosyl-AMP cyclohydrolase / phosphoribosyl-ATP pyrophosphohydrolase: hisIE (U0355_04425).
Step 3: Phosphoribosyl-AMP <=> 5-(5-Phospho-D-ribosylaminoformimino)-1-(5-phosphoribosyl)-imidazole-4-carboxamide. Phosphoribosyl-AMP + H2O <=> 5-(5-Phospho-D-ribosylaminoformimino)-1-(5-phosphoribosyl)-imidazole-4-carboxamide (R04037, EC 3.5.4.19). Catalysed by phosphoribosyl-AMP cyclohydrolase / phosphoribosyl-ATP pyrophosphohydrolase: hisIE.
Step 4: 5-(5-Phospho-D-ribosylaminoformimino)-1-(5-phosphoribosyl)-imidazole-4-carboxamide <=> N-(5'-Phospho-D-1'-ribulosylformimino)-5-amino-1-(5''-phospho-D-ribosyl)-4-imidazolecarboxamide (R04640, EC 5.3.1.16). Catalysed by phosphoribosylformimino-5-aminoimidazole carboxamide ribotide isomerase: hisA (U0355_04415).
Step 5: N-(5'-Phospho-D-1'-ribulosylformimino)-5-amino-1-(5''-phospho-D-ribosyl)-4-imidazolecarboxamide <=> D-erythro-1-(Imidazol-4-yl)glycerol 3-phosphate. N-(5'-Phospho-D-1'-ribulosylformimino)-5-amino-1-(5''-phospho-D-ribosyl)-4-imidazolecarboxamide + L-Glutamine <=> D-erythro-1-(Imidazol-4-yl)glycerol 3-phosphate + 1-(5'-Phosphoribosyl)-5-amino-4-imidazolecarboxamide + L-Glutamate (R04558, EC 4.3.2.10). Catalysed by imidazole glycerol-phosphate synthase subunit HisF: hisF (U0355_04420).
Step 6: D-erythro-1-(Imidazol-4-yl)glycerol 3-phosphate <=> 3-(Imidazol-4-yl)-2-oxopropyl phosphate. D-erythro-1-(Imidazol-4-yl)glycerol 3-phosphate <=> 3-(Imidazol-4-yl)-2-oxopropyl phosphate + H2O (R03457, EC 4.2.1.19). Catalysed by imidazoleglycerol-phosphate dehydratase: hisB (U0355_04405).
Step 7: 3-(Imidazol-4-yl)-2-oxopropyl phosphate <=> L-Histidinol phosphate. Reaction R03243.
Step 8: L-Histidinol phosphate <=> L-Histidinol. L-Histidinol phosphate + H2O <=> L-Histidinol + Orthophosphate (R03013, EC 3.1.3.15). Catalysed by histidinol-phosphatase (PHP family): U0355_01040.
Step 9: L-Histidinol <=> L-Histidinal. L-Histidinol + NAD+ <=> L-Histidinal + NADH + H+ (R03012, EC 1.1.1.23). Catalysed by histidinol dehydrogenase: hisD (U0355_04400).
Step 10: L-Histidinal <=> L-Histidine. L-Histidinal + H2O + NAD+ <=> L-Histidine + NADH + H+ (R01163, EC 1.1.1.23). Catalysed by histidinol dehydrogenase: hisD.

Lysine biosynthesis, DAP aminotransferase pathway, aspartate => lysine (module M00527, partly present):
Step 1: L-Aspartate <=> 4-Phospho-L-aspartate. ATP + L-Aspartate <=> ADP + 4-Phospho-L-aspartate (R00480, EC 2.7.2.4). Catalysed by aspartate kinase: dapG (U0355_07580).
Step 2: 4-Phospho-L-aspartate <=> L-Aspartate 4-semialdehyde. L-Aspartate 4-semialdehyde + Orthophosphate + NADP+ <=> 4-Phospho-L-aspartate + NADPH + H+ (R02291, EC 1.2.1.11). Catalysed by aspartate-semialdehyde dehydrogenase: asd (U0355_07585).
Step 3: L-Aspartate 4-semialdehyde <=> (2S,4S)-4-Hydroxy-2,3,4,5-tetrahydrodipicolinate. L-Aspartate 4-semialdehyde + Pyruvate <=> (2S,4S)-4-Hydroxy-2,3,4,5-tetrahydrodipicolinate + H2O (R10147, EC 4.3.3.7). Catalysed by 4-hydroxy-tetrahydrodipicolinate synthase: dapA (U0355_07575), dapA (U0355_10685).
Step 4: (2S,4S)-4-Hydroxy-2,3,4,5-tetrahydrodipicolinate <=> 2,3,4,5-Tetrahydrodipicolinate. 2,3,4,5-Tetrahydrodipicolinate + NAD+ + H2O <=> (2S,4S)-4-Hydroxy-2,3,4,5-tetrahydrodipicolinate + NADH + H+ (R04198, EC 1.17.1.8). Catalysed by 4-hydroxy-tetrahydrodipicolinate reductase: dapB (U0355_07055). Alternatively: 2,3,4,5-Tetrahydrodipicolinate + NADP+ + H2O <=> (2S,4S)-4-Hydroxy-2,3,4,5-tetrahydrodipicolinate + NADPH + H+ (R04199, EC 1.17.1.8). Catalysed by 4-hydroxy-tetrahydrodipicolinate reductase: dapB.
Step 5: 2,3,4,5-Tetrahydrodipicolinate <=> LL-2,6-Diaminoheptanedioate. Reaction R07613.
Step 6: LL-2,6-Diaminoheptanedioate <=> meso-2,6-Diaminoheptanedioate (R02735, EC 5.1.1.7). Catalysed by diaminopimelate epimerase: dapF (U0355_08600).
Step 7: meso-2,6-Diaminoheptanedioate <=> L-Lysine. meso-2,6-Diaminoheptanedioate <=> L-Lysine + CO2 (R00451, EC 4.1.1.20). Catalysed by diaminopimelate decarboxylase: lysA (U0355_06785).

Heme biosynthesis, plants and bacteria, glutamate => heme (module M00121, partly present):
Step 1: L-Glutamate <=> L-Glutamyl-tRNA(Glu). Reaction R05578.
Step 2: L-Glutamyl-tRNA(Glu) <=> (S)-4-Amino-5-oxopentanoate. L-Glutamyl-tRNA(Glu) + NADPH + H+ <=> (S)-4-Amino-5-oxopentanoate + tRNA(Glu) + NADP+ (R04109, EC 1.2.1.70). Catalysed by glutamyl-tRNA reductase: hemA (U0355_05755).
Step 3: (S)-4-Amino-5-oxopentanoate <=> 5-Aminolevulinate. Reaction R02272.
Step 4: 5-Aminolevulinate <=> Porphobilinogen. 2 5-Aminolevulinate <=> Porphobilinogen + 2 H2O (R00036, EC 4.2.1.24). Catalysed by porphobilinogen synthase: hemB (U0355_05775).
Step 5: Porphobilinogen <=> Hydroxymethylbilane. 4 Porphobilinogen + H2O <=> Hydroxymethylbilane + 4 Ammonia (R00084, EC 2.5.1.61). Catalysed by hydroxymethylbilane synthase: hemC (U0355_05765).
Step 6: Hydroxymethylbilane <=> Uroporphyrinogen III. Reaction R03165.
Step 7: Uroporphyrinogen III <=> Coproporphyrinogen III. Uroporphyrinogen III <=> Coproporphyrinogen III + 4 CO2 (R03197, EC 4.1.1.37). Catalysed by uroporphyrinogen decarboxylase: hemE (U0355_11095).
Step 8: Coproporphyrinogen III <=> Protoporphyrinogen IX. Coproporphyrinogen III + 2 S-Adenosyl-L-methionine <=> Protoporphyrinogen IX + 2 CO2 + 2 L-Methionine + 2 5'-Deoxyadenosine (R06895, EC 1.3.98.3). Catalysed by oxygen-independent coproporphyrinogen III oxidase: hemW (U0355_06200).
Step 9: Protoporphyrinogen IX <=> Protoporphyrin. Protoporphyrinogen IX + 3 Oxygen <=> Protoporphyrin + 3 Hydrogen peroxide (R03222, EC 1.3.3.4). Catalysed by protoporphyrinogen/coproporphyrinogen III oxidase: hemY (U0355_11085).
Step 10: Protoporphyrin <=> Heme. Protoporphyrin + Fe2+ <=> Heme + 2 H+ (R00310, EC 4.98.1.1). Catalysed by protoporphyrin/coproporphyrin ferrochelatase: hemH (U0355_11090).

Menaquinone biosynthesis, chorismate (+ polyprenyl-PP) => menaquinol (module M00116, partly present):
Step 1: Chorismate <=> Isochorismate. Reaction R01717.
Step 2: Isochorismate <=> 2-Succinyl-5-enolpyruvyl-6-hydroxy-3-cyclohexene-1-carboxylate. Isochorismate + 2-Oxoglutarate <=> 2-Succinyl-5-enolpyruvyl-6-hydroxy-3-cyclohexene-1-carboxylate + CO2 (R08165, EC 2.2.1.9). Catalysed by 2-succinyl-5-enolpyruvyl-6-hydroxy-3-cyclohexene-1-carboxylate synthase: menD (U0355_04950).
Step 3: 2-Succinyl-5-enolpyruvyl-6-hydroxy-3-cyclohexene-1-carboxylate <=> (1R,6R)-6-Hydroxy-2-succinylcyclohexa-2,4-diene-1-carboxylate. 2-Succinyl-5-enolpyruvyl-6-hydroxy-3-cyclohexene-1-carboxylate <=> (1R,6R)-6-Hydroxy-2-succinylcyclohexa-2,4-diene-1-carboxylate + Pyruvate (R08166, EC 4.2.99.20). Catalysed by 2-succinyl-6-hydroxy-2,4-cyclohexadiene-1-carboxylate synthase: menH (U0355_04955).
Step 4: (1R,6R)-6-Hydroxy-2-succinylcyclohexa-2,4-diene-1-carboxylate <=> 2-Succinylbenzoate. 2-Succinylbenzoate + H2O <=> (1R,6R)-6-Hydroxy-2-succinylcyclohexa-2,4-diene-1-carboxylate (R04031, EC 4.2.1.113). Catalysed by o-succinylbenzoate synthase: menC (U0355_09470).
Step 5: 2-Succinylbenzoate <=> 2-Succinylbenzoyl-CoA. ATP + 2-Succinylbenzoate + CoA <=> AMP + Diphosphate + 2-Succinylbenzoyl-CoA (R04030, EC 6.2.1.26). Catalysed by o-succinylbenzoate---CoA ligase: menE (U0355_04970).
Step 6: 2-Succinylbenzoyl-CoA <=> 1,4-Dihydroxy-2-naphthoyl-CoA. 2-Succinylbenzoyl-CoA <=> 1,4-Dihydroxy-2-naphthoyl-CoA + H2O (R07263, EC 4.1.3.36). Catalysed by naphthoate synthase: menB (U0355_04960).
Step 7: 1,4-Dihydroxy-2-naphthoyl-CoA <=> 1,4-Dihydroxy-2-naphthoate. Reaction R07262.
Step 8: 1,4-Dihydroxy-2-naphthoate + all-trans-Polyprenyl diphosphate <=> Demethylmenaquinol. Reaction R10757.
Step 9: Demethylmenaquinol <=> Menaquinol. Reaction R09736.

Glyoxylate cycle (module M00012, partly present):
Step 1: Acetyl-CoA + Oxaloacetate <=> Citrate. Reaction R00351.
Step 2: Citrate <=> cis-Aconitate. Citrate <=> cis-Aconitate + H2O (R01325, EC 4.2.1.3). Catalysed by aconitate hydratase A / 2-methylisocitrate dehydratase: acnA (U0355_07385).
Step 3: cis-Aconitate <=> Isocitrate. Isocitrate <=> cis-Aconitate + H2O (R01900, EC 4.2.1.3). Catalysed by aconitate hydratase A / 2-methylisocitrate dehydratase: acnA.
Step 4: Isocitrate <=> Glyoxylate. Isocitrate <=> Succinate + Glyoxylate (R00479, EC 4.1.3.1). Catalysed by isocitrate/methylisocitrate lyase: aceA (U0355_08590).
Step 5: Acetyl-CoA + Glyoxylate => (S)-Malate. Reaction R00472 or R00473 then R10612.
Step 6: (S)-Malate <=> Oxaloacetate. (S)-Malate + NAD+ <=> Oxaloacetate + NADH + H+ (R00342, EC 1.1.1.37). Catalysed by malate dehydrogenase: mdh (U0355_05470).

C5 isoprenoid biosynthesis, non-mevalonate pathway (module M00096, partly present):
Step 1: D-Glyceraldehyde 3-phosphate + Pyruvate <=> 1-Deoxy-D-xylulose 5-phosphate. Pyruvate + D-Glyceraldehyde 3-phosphate <=> 1-Deoxy-D-xylulose 5-phosphate + CO2 (R05636, EC 2.2.1.7). Catalysed by 1-deoxy-D-xylulose-5-phosphate synthase: dxs (U0355_06595).
Step 2: 1-Deoxy-D-xylulose 5-phosphate <=> 2-C-Methyl-D-erythritol 4-phosphate. 2-C-Methyl-D-erythritol 4-phosphate + NADP+ <=> 1-Deoxy-D-xylulose 5-phosphate + NADPH + H+ (R05688, EC 1.1.1.267). Catalysed by 1-deoxy-D-xylulose-5-phosphate reductoisomerase: dxr (U0355_07660).
Step 3: 2-C-Methyl-D-erythritol 4-phosphate <=> 4-(Cytidine 5'-diphospho)-2-C-methyl-D-erythritol. Reaction R05633.
Step 4: 4-(Cytidine 5'-diphospho)-2-C-methyl-D-erythritol <=> 2-Phospho-4-(cytidine 5'-diphospho)-2-C-methyl-D-erythritol. 4-(Cytidine 5'-diphospho)-2-C-methyl-D-erythritol + ATP <=> 2-Phospho-4-(cytidine 5'-diphospho)-2-C-methyl-D-erythritol + ADP (R05634, EC 2.7.1.148). Catalysed by 4-diphosphocytidyl-2-C-methyl-D-erythritol kinase: ispE (U0355_00630).
Step 5: 2-Phospho-4-(cytidine 5'-diphospho)-2-C-methyl-D-erythritol <=> 2-C-Methyl-D-erythritol 2,4-cyclodiphosphate. 2-Phospho-4-(cytidine 5'-diphospho)-2-C-methyl-D-erythritol <=> 2-C-Methyl-D-erythritol 2,4-cyclodiphosphate + CMP (R05637, EC 4.6.1.12). Catalysed by 2-C-methyl-D-erythritol 2,4-cyclodiphosphate synthase: ispF (U0355_00380).
Step 6: 2-C-Methyl-D-erythritol 2,4-cyclodiphosphate <=> 1-Hydroxy-2-methyl-2-butenyl 4-diphosphate. Reaction R08689 or R10859.
Step 7: 1-Hydroxy-2-methyl-2-butenyl 4-diphosphate <=> Isopentenyl diphosphate. Reaction R05884.
Step 8: Isopentenyl diphosphate <=> Dimethylallyl diphosphate. Reaction R01123.

Trehalose biosynthesis, D-glucose-1P => trehalose (module M00565, partly present):
Step 1: D-Glucose 1-phosphate <=> ADP-glucose. ATP + D-Glucose 1-phosphate <=> Diphosphate + ADP-glucose (R00948, EC 2.7.7.27). Catalysed by glucose-1-phosphate adenylyltransferase: U0355_01365.
Step 2: ADP-glucose <=> Amylose. ADP-glucose + Amylose <=> ADP + Amylose (R02421, EC 2.4.1.21). Catalysed by starch synthase: glgA (U0355_01375).
Step 3: Amylose <=> Starch (R02110, EC 2.4.1.18). Catalysed by 1,4-alpha-glucan branching enzyme: glgB (U0355_01360).
Step 4: Starch <=> Maltodextrin. Reaction R11261.
Step 5: Maltodextrin <=> 1-alpha-D-[(1->4)-alpha-D-Glucosyl](n-1)-alpha-D-glucopyranoside. Reaction R01824.
Step 6: 1-alpha-D-[(1->4)-alpha-D-Glucosyl](n-1)-alpha-D-glucopyranoside <=> alpha,alpha-Trehalose. Reaction R11256.

Phenylalanine biosynthesis, chorismate => phenylpyruvate => phenylalanine (module M00024, partly present):
Step 1: Chorismate <=> Prephenate (R01715, EC 5.4.99.5). Catalysed by chorismate mutase: aroH (U0355_06980).
Step 2: Prephenate <=> Phenylpyruvate. Prephenate <=> Phenylpyruvate + H2O + CO2 (R01373, EC 4.2.1.51). Catalysed by prephenate dehydratase: pheA (U0355_05915).
Step 3: Phenylpyruvate <=> L-Phenylalanine. Reaction R00694.

Further reactions:
  15-cis-Phytoene <=> all-trans-Phytofluene. 15-cis-Phytoene + Acceptor <=> all-trans-Phytofluene + Reduced acceptor (R09692, EC 1.3.99.28, 1.3.99.29, 1.3.99.31). Catalysed by phytoene desaturase: crtI (U0355_08445), crtI (U0355_08450).
  all-trans-Phytofluene <=> all-trans-zeta-Carotene. all-trans-Phytofluene + Acceptor <=> all-trans-zeta-Carotene + Reduced acceptor (R04787, EC 1.3.99.28, 1.3.99.29, 1.3.99.31). Catalysed by phytoene desaturase: crtI.
  all-trans-zeta-Carotene <=> all-trans-Neurosporene. all-trans-zeta-Carotene + Reduced acceptor + Oxygen <=> all-trans-Neurosporene + 2 H2O + Acceptor (R04798, EC 1.3.99.26, 1.3.99.28, 1.3.99.31). Catalysed by phytoene desaturase: crtI.
  all-trans-Neurosporene <=> Lycopene. all-trans-Neurosporene + Reduced acceptor + Oxygen <=> Lycopene + Acceptor + 2 H2O (R04800, EC 1.3.99.26, 1.3.99.31). Catalysed by phytoene desaturase: crtI.
  (S)-2-Acetolactate <=> 3-Hydroxy-3-methyl-2-oxobutanoic acid (R05071, EC 1.1.1.86). Catalysed by ketol-acid reductoisomerase: ilvC (U0355_08640).
  3-Hydroxy-3-methyl-2-oxobutanoic acid <=> (R)-2,3-Dihydroxy-3-methylbutanoate. (R)-2,3-Dihydroxy-3-methylbutanoate + NADP+ <=> 3-Hydroxy-3-methyl-2-oxobutanoic acid + NADPH + H+ (R04440, EC 1.1.1.86). Catalysed by ketol-acid reductoisomerase: ilvC.
  (S)-2-Aceto-2-hydroxybutanoate <=> (R)-3-Hydroxy-3-methyl-2-oxopentanoate (R05069, EC 1.1.1.86). Catalysed by ketol-acid reductoisomerase: ilvC.
  (R)-3-Hydroxy-3-methyl-2-oxopentanoate <=> (R)-2,3-Dihydroxy-3-methylpentanoate. (R)-2,3-Dihydroxy-3-methylpentanoate + NADP+ <=> (R)-3-Hydroxy-3-methyl-2-oxopentanoate + NADPH + H+ (R05068, EC 1.1.1.86). Catalysed by ketol-acid reductoisomerase: ilvC.
  Glycine <=> L-Serine. 5,10-Methylenetetrahydrofolate + Glycine + H2O <=> Tetrahydrofolate + L-Serine (R00945, EC 2.1.2.1). Catalysed by glycine hydroxymethyltransferase: glyA (U0355_03095).
  Glycine <=> Ammonia. Glycine + Tetrahydrofolate + NAD+ <=> 5,10-Methylenetetrahydrofolate + Ammonia + CO2 + NADH + H+ (R01221, EC 1.4.1.27). Catalysed by dihydrolipoyl dehydrogenase: lpdA (U0355_06655), lpdA (U0355_08290); glycine cleavage system T protein (aminomethyltransferase): gcvT (U0355_06505); glycine cleavage system H protein: gcvH (U0355_04650).
  5-Amino-6-(1-D-ribitylamino)uracil + L-3,4-Dihydroxybutan-2-one 4-phosphate <=> 6,7-Dimethyl-8-(D-ribityl)lumazine. 5-Amino-6-(1-D-ribitylamino)uracil + L-3,4-Dihydroxybutan-2-one 4-phosphate <=> 6,7-Dimethyl-8-(D-ribityl)lumazine + 2 H2O + Orthophosphate (R04457, EC 2.5.1.78). Catalysed by 6,7-dimethyl-8-ribityllumazine synthase: ribE (U0355_02825).
  6,7-Dimethyl-8-(D-ribityl)lumazine <=> Riboflavin. 2 6,7-Dimethyl-8-(D-ribityl)lumazine <=> Riboflavin + 5-Amino-6-(1-D-ribitylamino)uracil (R00066, EC 2.5.1.9). Catalysed by riboflavin synthase: ribE (U0355_02815).
  Anthraniloyl-CoA <=> 2-Methylquinolin-4-ol. Anthraniloyl-CoA + 2 Malonyl-CoA <=> 2-Methylquinolin-4-ol + 3 CO2 + 3 CoA (R12049, EC 2.3.1.-). Catalysed by acyl carrier protein: acpP (U0355_07815).
  Indoleglycerol phosphate <=> Indole. Indoleglycerol phosphate <=> Indole + D-Glyceraldehyde 3-phosphate (R02340, EC 4.2.1.20). Catalysed by tryptophan synthase alpha chain: trpA (U0355_11830).
  Ammonia <=> L-Glutamine. ATP + L-Glutamate + Ammonia <=> ADP + Orthophosphate + L-Glutamine (R00253, EC 6.3.1.2). Catalysed by glutamine synthetase: glnA (U0355_07430).
  Carbamoyl phosphate <=> L-Citrulline. Carbamoyl phosphate + L-Ornithine <=> Orthophosphate + L-Citrulline (R01398, EC 2.1.3.3). Catalysed by ornithine carbamoyltransferase: argF (U0355_02365).
  Chorismate <=> Anthranilate. Chorismate + Ammonia <=> Anthranilate + Pyruvate + H2O (R00985, EC 4.1.3.27). Catalysed by anthranilate synthase component I: trpE (U0355_11855).
  Chorismate <=> Anthranilate. Chorismate + L-Glutamine <=> Anthranilate + Pyruvate + L-Glutamate (R00986, EC 4.1.3.27). Catalysed by anthranilate synthase component I: trpE.
  1-(2-Carboxyphenylamino)-1-deoxy-D-ribulose 5-phosphate <=> Indoleglycerol phosphate. 1-(2-Carboxyphenylamino)-1-deoxy-D-ribulose 5-phosphate <=> Indoleglycerol phosphate + CO2 + H2O (R03508, EC 4.1.1.48). Catalysed by indole-3-glycerol phosphate synthase: trpC (U0355_11845).
  Indoleglycerol phosphate <=> L-Tryptophan. L-Serine + Indoleglycerol phosphate <=> L-Tryptophan + D-Glyceraldehyde 3-phosphate + H2O (R02722, EC 4.2.1.20). Catalysed by tryptophan synthase alpha chain: trpA.
